AGORA2 Micrococcus luteus NCTC 2665: Transport, extracellular
Organism: Micrococcus luteus NCTC 2665
117 reactions and 58 genes.
Reactions are grouped by the subsystem they have in other AGORA2 strains.

reaction | equation | compartment | EC | gene rule | PMID
26DAPt2r: meso-2,6-Diaminoheptanedioate transport via proton symport, reversible | meso-2,6-Diaminoheptanedioate [extracellular] + H+ [extracellular] <=> meso-2,6-Diaminoheptanedioate [cytoplasm] + H+ [cytoplasm] | several | - | - | -
3MOPt2r: 3-Methyl-2-oxopentanoate transport via proton symport reversible | 3-methyl-2-oxopentanoate [extracellular] + H+ [extracellular] <=> 3-methyl-2-oxopentanoate [cytoplasm] + H+ [cytoplasm] | several | - | - | -
4ABZt2: 4-aminobenzoic acid transport via proton symport | 4-Aminobenzoate [extracellular] + H+ [extracellular] => 4-Aminobenzoate [cytoplasm] + H+ [cytoplasm] | several | - | - | -
ACACt2: Acetoacetate Transport via Proton Symport | Acetoacetate [extracellular] + H+ [extracellular] <=> Acetoacetate [cytoplasm] + H+ [cytoplasm] | several | - | g.1629.peg.1282 or g.1629.peg.213 | -
ACtr: acetate transporter | Acetate [extracellular] <=> Acetate [cytoplasm] | several | - | - | -
ALAASPabc: L-alanyl-L-aspartate transport via ABC system | L-alanyl-L-aspartate [extracellular] + ATP [cytoplasm] + H2O [cytoplasm] => ADP [cytoplasm] + L-alanyl-L-aspartate [cytoplasm] + H+ [cytoplasm] + phosphate [cytoplasm] | several | - | g.1629.peg.848 or g.1629.peg.637 or g.1629.peg.751 or g.1629.peg.2080 or g.1629.peg.174 | -
ALAGLNabc: L-alanyl-L-glutamine transport via ABC system | L-alanyl-L-glutamine [extracellular] + ATP [cytoplasm] + H2O [cytoplasm] => ADP [cytoplasm] + L-alanyl-L-glutamine [cytoplasm] + H+ [cytoplasm] + phosphate [cytoplasm] | several | - | g.1629.peg.848 or g.1629.peg.637 or g.1629.peg.751 or g.1629.peg.2080 or g.1629.peg.174 | -
ALAGLUabc: L-alanyl-L-glutamate transport via ABC system | L-alanyl-L-glutamate [extracellular] + ATP [cytoplasm] + H2O [cytoplasm] => ADP [cytoplasm] + L-alanyl-L-glutamate [cytoplasm] + H+ [cytoplasm] + phosphate [cytoplasm] | several | - | g.1629.peg.848 or g.1629.peg.637 or g.1629.peg.751 or g.1629.peg.2080 or g.1629.peg.174 | -
ALAGLYabc: L-alanylglycine transport via ABC system | L-alanylglycine [extracellular] + ATP [cytoplasm] + H2O [cytoplasm] => ADP [cytoplasm] + L-alanylglycine [cytoplasm] + H+ [cytoplasm] + phosphate [cytoplasm] | several | - | g.1629.peg.848 or g.1629.peg.637 or g.1629.peg.751 or g.1629.peg.2080 or g.1629.peg.174 | -
ALAHISabc: L-alanyl-L-histidine transport via ABC system | L-alanyl-L-histidine [extracellular] + ATP [cytoplasm] + H2O [cytoplasm] => ADP [cytoplasm] + L-alanyl-L-histidine [cytoplasm] + H+ [cytoplasm] + phosphate [cytoplasm] | several | - | g.1629.peg.848 or g.1629.peg.637 or g.1629.peg.751 or g.1629.peg.2080 or g.1629.peg.174 | -
ALALEUabc: L-alanyl-L-leucine transport via ABC system | L-alanyl-L-leucine [extracellular] + ATP [cytoplasm] + H2O [cytoplasm] => ADP [cytoplasm] + L-alanyl-L-leucine [cytoplasm] + H+ [cytoplasm] + phosphate [cytoplasm] | several | - | g.1629.peg.848 or g.1629.peg.637 or g.1629.peg.751 or g.1629.peg.2080 or g.1629.peg.174 | -
ALATHRabc: L-alanyl-L-threonine transport via ABC system | L-alanyl-L-threonine [extracellular] + ATP [cytoplasm] + H2O [cytoplasm] => ADP [cytoplasm] + L-alanyl-L-threonine [cytoplasm] + H+ [cytoplasm] + phosphate [cytoplasm] | several | - | g.1629.peg.848 or g.1629.peg.637 or g.1629.peg.751 or g.1629.peg.2080 or g.1629.peg.174 | -
ALAt2r: L-Alanine Reversible Transport via Proton Symport | L-alanine [extracellular] + H+ [extracellular] <=> L-alanine [cytoplasm] + H+ [cytoplasm] | several | - | - | -
ALAt4r: Alanine-Sodium symporter | L-alanine [extracellular] + Sodium [extracellular] <=> L-alanine [cytoplasm] + Sodium [cytoplasm] | several | - | g.1629.peg.1363 or g.1629.peg.1220 | -
ARB_Dabc: L-arabinose transport via ABC system | D-Arabinose [extracellular] + ATP [cytoplasm] + H2O [cytoplasm] => ADP [cytoplasm] + D-Arabinose [cytoplasm] + H+ [cytoplasm] + phosphate [cytoplasm] | several | - | - | -
ASNt2r: L-asparagine reversible transport via proton symport | L-asparagine [extracellular] + H+ [extracellular] <=> L-asparagine [cytoplasm] + H+ [cytoplasm] | several | - | - | -
BHBtp: Transport of (R)-3-hydroxybutanoate [extraorganism-cytosol](passive) | (R)-3-hydroxybutyrate [extracellular] <=> (R)-3-hydroxybutyrate [cytoplasm] | several | - | g.1629.peg.581 | -
BUTSO3abc: butanesulfonate transport via ABC system | ATP [cytoplasm] + butanesulfonate [extracellular] + H2O [cytoplasm] => ADP [cytoplasm] + butanesulfonate [cytoplasm] + H+ [cytoplasm] + phosphate [cytoplasm] | several | - | unknown genes and g.1629.peg.1909 | -
BUTt2: Butyrate transport via proton symport | Butyrate [extracellular] + H+ [extracellular] => Butyrate [cytoplasm] + H+ [cytoplasm] | several | - | g.1629.peg.213 or g.1629.peg.1282 | -
CAt4i: Calcium transport via proton antiport, irreversible | calcium(2+) [extracellular] + H+ [cytoplasm] => calcium(2+) [cytoplasm] + H+ [extracellular] | several | - | - | -
CD2abc1: cadmium transport out via ABC system | ATP [cytoplasm] + Cadmium [cytoplasm] + H2O [cytoplasm] => ADP [cytoplasm] + Cadmium [extracellular] + H+ [cytoplasm] + phosphate [cytoplasm] | several | 3.6.3.3, 3.6.3.46 | g.1629.peg.2028 or g.1629.peg.1202 | -
CD2t6r: cadmium transport out via antiport, reversible | Cadmium [cytoplasm] + H+ [extracellular] + potassium [extracellular] <=> Cadmium [extracellular] + H+ [cytoplasm] + potassium [cytoplasm] | several | - | g.1629.peg.906 | -
Kt1r: potassium transport via uniport reversible (facilitated diffusion) | potassium [extracellular] <=> potassium [cytoplasm] | several | - | - | -
Kt3: potassium proton antiporter irreversible | H+ [extracellular] + potassium [cytoplasm] => H+ [cytoplasm] + potassium [extracellular] | several | - | g.1629.peg.977 or g.1629.peg.723 or g.1629.peg.344 or g.1629.peg.855 or g.1629.peg.234 or g.1629.peg.558 | -
ZN2t4: Zinc transport out via antiport | H+ [extracellular] + potassium [extracellular] + Zinc [cytoplasm] <=> H+ [cytoplasm] + potassium [cytoplasm] + Zinc [extracellular] | several | - | g.1629.peg.906 | -
ZNabc: zinc transport via ABC system | ATP [cytoplasm] + H2O [cytoplasm] + Zinc [extracellular] => ADP [cytoplasm] + H+ [cytoplasm] + phosphate [cytoplasm] + Zinc [cytoplasm] | several | 3.6.3.5 | g.1629.peg.1688 and g.1629.peg.1330 and g.1629.peg.1486 | -
CGLYabc: L-cysteinylglycine transport via ABC system | ATP [cytoplasm] + L-cysteinylglycine [extracellular] + H2O [cytoplasm] => ADP [cytoplasm] + L-cysteinylglycine [cytoplasm] + H+ [cytoplasm] + phosphate [cytoplasm] | several | - | g.1629.peg.848 or g.1629.peg.637 or g.1629.peg.751 or g.1629.peg.2080 or g.1629.peg.174 | -
CHLt2r: choline transport via proton symport, reversible | Choline [extracellular] + H+ [extracellular] <=> Choline [cytoplasm] + H+ [cytoplasm] | several | - | g.1629.peg.699 or g.1629.peg.548 | -
CO2t: CO2 Transporter via Diffusion | CO2 [extracellular] <=> CO2 [cytoplasm] | several | - | - | -
COBALTt5: cobalt transport in/out via permease (no H+) | Co2+ [cytoplasm] <=> Co2+ [extracellular] | several | - | g.1629.peg.298 | -
CYSt2r: L-cysteine reversible transport via proton symport | L-cysteine [extracellular] + H+ [extracellular] <=> L-cysteine [cytoplasm] + H+ [cytoplasm] | several | - | - | -
DFDCYTDabc: Gemcitabine (2,2-difluorodeoxycytidine) Purine nucleoside ABC transporter | ATP [cytoplasm] + Gemcitabine [extracellular] + H2O [cytoplasm] => ADP [cytoplasm] + Gemcitabine [cytoplasm] + H+ [cytoplasm] + phosphate [cytoplasm] | several | - | - | -
DFDURIte: 2,2-Difluorodeoxyuridine export | 2,2-Difluorodeoxyuridine [cytoplasm] => 2,2-Difluorodeoxyuridine [extracellular] | several | - | - | -
ETHSO3abc: ethanesulfonate transport via ABC system | ATP [cytoplasm] + ethanesulfonate [extracellular] + H2O [cytoplasm] => ADP [cytoplasm] + ethanesulfonate [cytoplasm] + H+ [cytoplasm] + phosphate [cytoplasm] | several | - | unknown genes and g.1629.peg.1909 | -
FE3abc: iron (III) transport via ABC system | ATP [cytoplasm] + Fe3+ [extracellular] + H2O [cytoplasm] => ADP [cytoplasm] + Fe3+ [cytoplasm] + H+ [cytoplasm] + phosphate [cytoplasm] | several | 3.6.3.30 | - | -
FORt2r: formate transport in via proton symport | Formate [extracellular] + H+ [extracellular] <=> Formate [cytoplasm] + H+ [cytoplasm] | several | - | g.1629.peg.250 | -
FRUt2r: D-fructose transport in via proton symport reversible | D-Fructose [extracellular] + H+ [extracellular] <=> D-Fructose [cytoplasm] + H+ [cytoplasm] | several | - | - | -
GCALDt: Glycoaldehydye reversible transport | glycolaldehyde [extracellular] <=> glycolaldehyde [cytoplasm] | several | - | - | -
GLCabc: D-glucose transport via ABC system | ATP [cytoplasm] + D-glucose [extracellular] + H2O [cytoplasm] => ADP [cytoplasm] + D-glucose [cytoplasm] + H+ [cytoplasm] + phosphate [cytoplasm] | several | 3.6.3.17 | - | -
GLCt2: D-glucose transport in via proton symport | D-glucose [extracellular] + H+ [extracellular] => D-glucose [cytoplasm] + H+ [cytoplasm] | several | - | g.1629.peg.60 | -
GLUt2r: L-glutamate transport via proton symport, reversible | L-glutamate [extracellular] + H+ [extracellular] <=> L-glutamate [cytoplasm] + H+ [cytoplasm] | several | - | g.1629.peg.776 | -
GLUt4r: Na+/glutamate symport (reversible) | L-glutamate [extracellular] + Sodium [extracellular] <=> L-glutamate [cytoplasm] + Sodium [cytoplasm] | several | - | g.1629.peg.776 or g.1629.peg.401 | -
GLYASNabc: Glycyl-L-asparagine transport via ABC system | ATP [cytoplasm] + Glycyl-L-asparagine [extracellular] + H2O [cytoplasm] => ADP [cytoplasm] + Glycyl-L-asparagine [cytoplasm] + H+ [cytoplasm] + phosphate [cytoplasm] | several | - | g.1629.peg.848 or g.1629.peg.637 or g.1629.peg.2080 or g.1629.peg.751 or g.1629.peg.174 | -
GLYASPabc: Glycyl-L-aspartate transport via ABC system | ATP [cytoplasm] + Glycyl-L-aspartate [extracellular] + H2O [cytoplasm] => ADP [cytoplasm] + Glycyl-L-aspartate [cytoplasm] + H+ [cytoplasm] + phosphate [cytoplasm] | several | - | g.1629.peg.848 or g.1629.peg.637 or g.1629.peg.751 or g.1629.peg.2080 or g.1629.peg.174 | -
GLYCYSabc: Gly-Cys ABC transporter | ATP [cytoplasm] + Gly-Cys [extracellular] + H2O [cytoplasm] => ADP [cytoplasm] + Gly-Cys [cytoplasm] + H+ [cytoplasm] + phosphate [cytoplasm] | several | - | g.1629.peg.848 or g.1629.peg.637 or g.1629.peg.751 or g.1629.peg.2080 or g.1629.peg.174 | -
GLYCt: Glycerol Transport via Channel | Glycerol [cytoplasm] <=> Glycerol [extracellular] | several | - | g.1629.peg.1548 | -
GLYGLNabc: Glycyl-L-glutamine transport via ABC system | ATP [cytoplasm] + Glycyl-L-glutamine [extracellular] + H2O [cytoplasm] => ADP [cytoplasm] + Glycyl-L-glutamine [cytoplasm] + H+ [cytoplasm] + phosphate [cytoplasm] | several | - | g.1629.peg.848 or g.1629.peg.637 or g.1629.peg.751 or g.1629.peg.2080 or g.1629.peg.174 | -
GLYGLUabc: Glycyl-L-glutamate transport via ABC system | ATP [cytoplasm] + Glycyl-L-glutamate [extracellular] + H2O [cytoplasm] => ADP [cytoplasm] + Glycyl-L-glutamate [cytoplasm] + H+ [cytoplasm] + phosphate [cytoplasm] | several | - | g.1629.peg.848 or g.1629.peg.637 or g.1629.peg.2080 or g.1629.peg.751 or g.1629.peg.174 | -
GLYLEUPEPT1tc: Transport of Glycylleucine by the Apical Pept1 Amino Acid Transporters | Glycylleucine [extracellular] + H+ [extracellular] => Glycylleucine [cytoplasm] + H+ [cytoplasm] | several | - | g.1629.peg.848 or g.1629.peg.637 or g.1629.peg.2080 or g.1629.peg.751 or g.1629.peg.174 | -
GLYMETabc: Glycyl-L-methionine transport via ABC system | ATP [cytoplasm] + Glycyl-L-methionine [extracellular] + H2O [cytoplasm] => ADP [cytoplasm] + Glycyl-L-methionine [cytoplasm] + H+ [cytoplasm] + phosphate [cytoplasm] | several | - | g.1629.peg.848 or g.1629.peg.637 or g.1629.peg.751 or g.1629.peg.2080 or g.1629.peg.174 | -
GLYPHEabc: Glycyl-L-phenylalanine transport via ABC system | ATP [cytoplasm] + Glycylphenylalanine [extracellular] + H2O [cytoplasm] => ADP [cytoplasm] + Glycylphenylalanine [cytoplasm] + H+ [cytoplasm] + phosphate [cytoplasm] | several | - | g.1629.peg.848 or g.1629.peg.637 or g.1629.peg.2080 or g.1629.peg.751 or g.1629.peg.174 | -
GLYPROabc: Glycyl-L-proline transport via ABC system | ATP [cytoplasm] + Glycylproline [extracellular] + H2O [cytoplasm] => ADP [cytoplasm] + Glycylproline [cytoplasm] + H+ [cytoplasm] + phosphate [cytoplasm] | several | - | g.1629.peg.848 or g.1629.peg.637 or g.1629.peg.751 or g.1629.peg.2080 or g.1629.peg.174 | -
GLYTYRabc: Glycyl-L-tyrosine transport via ABC system | ATP [cytoplasm] + Glycyl-L-tyrosine [extracellular] + H2O [cytoplasm] => ADP [cytoplasm] + Glycyl-L-tyrosine [cytoplasm] + H+ [cytoplasm] + phosphate [cytoplasm] | several | - | g.1629.peg.848 or g.1629.peg.637 or g.1629.peg.751 or g.1629.peg.2080 or g.1629.peg.174 | -
GUAt2: guanine transport in via proton symport | Guanine [extracellular] + H+ [extracellular] => Guanine [cytoplasm] + H+ [cytoplasm] | several | - | - | -
H2Ot: H2O Transport via Diffusion | H2O [extracellular] <=> H2O [cytoplasm] | several | - | - | -
H2St: h2s transport (diffusion) | Hydrogen sulfide [extracellular] <=> Hydrogen sulfide [cytoplasm] | several | - | - | -
HEMEti: Heme transport via ABC system | ATP [cytoplasm] + H2O [cytoplasm] + Protoheme [extracellular] => ADP [cytoplasm] + H+ [cytoplasm] + Protoheme [cytoplasm] + phosphate [cytoplasm] | several | 3.6.3.41 | - | -
HEXSabc: hexanesulfonate transport via ABC system | ATP [cytoplasm] + H2O [cytoplasm] + hexanesulfonate [extracellular] => ADP [cytoplasm] + H+ [cytoplasm] + hexanesulfonate [cytoplasm] + phosphate [cytoplasm] | several | - | unknown genes and g.1629.peg.1909 | -
HG2abc: Mercury (Hg+2) ABC transporter | ATP [cytoplasm] + H2O [cytoplasm] + Hg2+ [cytoplasm] => ADP [cytoplasm] + H+ [cytoplasm] + Hg2+ [extracellular] + phosphate [cytoplasm] | several | - | g.1629.peg.1202 or g.1629.peg.2028 | -
HYXNt: Hypoxanthine Transport | Hypoxanthine [extracellular] <=> Hypoxanthine [cytoplasm] | several | - | g.1629.peg.820 | -
ILEt2r: L-isoleucine reversible transport via proton symport | H+ [extracellular] + L-isoleucine [extracellular] <=> H+ [cytoplasm] + L-isoleucine [cytoplasm] | several | - | g.1629.peg.354 | -
INSt2i: inosine transport in via proton symport, irreversible | H+ [extracellular] + Inosine [extracellular] => H+ [cytoplasm] + Inosine [cytoplasm] | several | - | - | -
ISETACabc: isethionate transport via ABC system | ATP [cytoplasm] + H2O [cytoplasm] + Isethionic acid [extracellular] => ADP [cytoplasm] + H+ [cytoplasm] + Isethionic acid [cytoplasm] + phosphate [cytoplasm] | several | - | g.1629.peg.1909 and unknown genes | -
LCYSTabc: L-cysteate transport via ABC system | L-cysteate(1-) [extracellular] + ATP [cytoplasm] + H2O [cytoplasm] => L-cysteate(1-) [cytoplasm] + ADP [cytoplasm] + H+ [cytoplasm] + phosphate [cytoplasm] | several | - | g.1629.peg.1909 and unknown genes | -
LEUt2r: L-leucine reversible transport via proton symport | H+ [extracellular] + L-leucine [extracellular] <=> H+ [cytoplasm] + L-leucine [cytoplasm] | several | - | g.1629.peg.354 | -
LYSt3: L-lysine transport out via proton antiport (cytoplasm to extracellular) | H+ [extracellular] + L-lysine [cytoplasm] => H+ [cytoplasm] + L-lysine [extracellular] | several | - | g.1629.peg.1386 | -
L_LACt2r: L-Lactate Reversible Transport via Proton Symport | H+ [extracellular] + L-lactate [extracellular] <=> H+ [cytoplasm] + L-lactate [cytoplasm] | several | - | g.1629.peg.1144 | -
MALTHXabc: maltohexaose transport via ABC system | ATP [cytoplasm] + H2O [cytoplasm] + Maltohexaose [extracellular] => ADP [cytoplasm] + H+ [cytoplasm] + Maltohexaose [cytoplasm] + phosphate [cytoplasm] | several | - | g.1629.peg.1030 or g.1629.peg.1500 or g.1629.peg.1579 or g.1629.peg.1466 or g.1629.peg.1326 | -
MALTTRabc: Maltotriose transport via ABC system | ATP [cytoplasm] + H2O [cytoplasm] + maltotriose [extracellular] => ADP [cytoplasm] + H+ [cytoplasm] + maltotriose [cytoplasm] + phosphate [cytoplasm] | several | 3.6.3 | g.1629.peg.1326 and g.1629.peg.1466 and (g.1629.peg.1500 or g.1629.peg.1030) and g.1629.peg.1579 | -
MALTabc: maltose transport via ABC system | ATP [cytoplasm] + H2O [cytoplasm] + Maltose [extracellular] => ADP [cytoplasm] + H+ [cytoplasm] + Maltose [cytoplasm] + phosphate [cytoplasm] | several | 3.6.3.19 | g.1629.peg.1466 or ((g.1629.peg.1500 or g.1629.peg.1030) and g.1629.peg.1579 and g.1629.peg.1326) | -
MANabc: mannose transport via ABC transporter | ATP [cytoplasm] + H2O [cytoplasm] + D-Mannose [extracellular] => ADP [cytoplasm] + H+ [cytoplasm] + D-Mannose [cytoplasm] + phosphate [cytoplasm] | several | - | - | -
MANt2r: D-mannose transport in via proton symport reversible | H+ [extracellular] + D-Mannose [extracellular] <=> H+ [cytoplasm] + D-Mannose [cytoplasm] | several | - | g.1629.peg.60 | -
METALAabc: L-methionyl-L-alanine transport via ABC system | ATP [cytoplasm] + H2O [cytoplasm] + L-methionyl-L-alanine [extracellular] => ADP [cytoplasm] + H+ [cytoplasm] + L-methionyl-L-alanine [cytoplasm] + phosphate [cytoplasm] | several | - | g.1629.peg.848 or g.1629.peg.637 or g.1629.peg.2080 or g.1629.peg.751 or g.1629.peg.174 | -
METDabc: D-methionine transport via ABC system | ATP [cytoplasm] + H2O [cytoplasm] + D-Methionine [extracellular] => ADP [cytoplasm] + H+ [cytoplasm] + D-Methionine [cytoplasm] + phosphate [cytoplasm] | several | - | g.1629.peg.557 and g.1629.peg.71 and unknown gene | -
METSOX1abc: L-methionine S-oxide transport via ABC system | ATP [cytoplasm] + H2O [cytoplasm] + L-Methionine Sulfoxide [extracellular] => ADP [cytoplasm] + H+ [cytoplasm] + L-Methionine Sulfoxide [cytoplasm] + phosphate [cytoplasm] | several | - | g.1629.peg.557 and g.1629.peg.71 and unknown gene | -
METSOX2abc: L-methionine R-oxide transport via ABC system | ATP [cytoplasm] + H2O [cytoplasm] + L-methionine-R-sulfoxide [extracellular] => ADP [cytoplasm] + H+ [cytoplasm] + L-methionine-R-sulfoxide [cytoplasm] + phosphate [cytoplasm] | several | - | g.1629.peg.557 and g.1629.peg.71 and unknown gene | -
MK8t: Menaquinone Secretion/ Uptake (Menaquinone 8) | Menaquinone 8 [cytoplasm] <=> Menaquinone 8 [extracellular] | several | - | - | -
MNt2: manganese transport in via proton symport | H+ [extracellular] + Mn2+ [extracellular] => H+ [cytoplasm] + Mn2+ [cytoplasm] | several | - | - | -
MOPSabc: MOPS transport via ABC system | ATP [cytoplasm] + H2O [cytoplasm] + 3-(n-Morpholino)Propanesulfonic Acid [extracellular] => ADP [cytoplasm] + H+ [cytoplasm] + 3-(n-Morpholino)Propanesulfonic Acid [cytoplasm] + phosphate [cytoplasm] | several | - | g.1629.peg.1909 and unknown genes | -
MSO3abc: methanesulfonate transport via ABC system (periplasm) | ATP [cytoplasm] + H2O [cytoplasm] + methanesulfonate [extracellular] => ADP [cytoplasm] + H+ [cytoplasm] + methanesulfonate [cytoplasm] + phosphate [cytoplasm] | several | - | g.1629.peg.1909 and unknown genes | -
NACt2r: Nicotinic acid transport by proton symport reversible | H+ [cytoplasm] + Nicotinate [cytoplasm] <=> H+ [extracellular] + Nicotinate [extracellular] | several | - | - | -
NH4tb: Transport of Ammonium ion | Ammonium [extracellular] <=> Ammonium [cytoplasm] | several | 3.2.1.18 | - | -
NIabc: nickel transport via ABC system | ATP [cytoplasm] + H2O [cytoplasm] + nickel [extracellular] => ADP [cytoplasm] + H+ [cytoplasm] + nickel [cytoplasm] + phosphate [cytoplasm] | several | 3.6.3.24 | g.1629.peg.1537 | -
O2t: O2 Transport (Diffusion) | O2 [extracellular] <=> O2 [cytoplasm] | several | - | - | -
OCDCAtr: Fatty Acid Transport via Diffusion | octadecanoate (n-C18:0) [extracellular] <=> octadecanoate (n-C18:0) [cytoplasm] | several | - | - | -
OXAte: Oxalate secretion by diffusion | oxalate(2-) [cytoplasm] => oxalate(2-) [extracellular] | several | - | - | -
PBt: Lead (Pb+2) ABC transporter | ATP [cytoplasm] + H2O [cytoplasm] + Lead [cytoplasm] => ADP [cytoplasm] + H+ [cytoplasm] + Lead [extracellular] + phosphate [cytoplasm] | several | - | g.1629.peg.2028 or g.1629.peg.1202 | -
PIabc: phosphate transport via ABC system | ATP [cytoplasm] + H2O [cytoplasm] + phosphate [extracellular] => ADP [cytoplasm] + H+ [cytoplasm] + 2 phosphate [cytoplasm] | several | 3.6.3.27 | g.1629.peg.828 and g.1629.peg.176 and g.1629.peg.939 and g.1629.peg.6 | -
PNTOt4: Pantothenate sodium symporter | Sodium [extracellular] + (R)-Pantothenate [extracellular] => Sodium [cytoplasm] + (R)-Pantothenate [cytoplasm] | several | - | 465515.4.1916_1.peg or 465515.4.747.peg | -
PROPAT4te: Transport of Proline via Pat4 | L-proline [extracellular] <=> L-proline [cytoplasm] | several | - | g.1629.peg.1507 | -
PROt2: L proline transport in via proton symport | H+ [extracellular] + L-proline [extracellular] => H+ [cytoplasm] + L-proline [cytoplasm] | several | - | g.1629.peg.1507 | -
PYDAMabc: Pyridoxamine transport via ECF transporter | ATP [cytoplasm] + H2O [cytoplasm] + Pyridoxamine [extracellular] => ADP [cytoplasm] + H+ [cytoplasm] + phosphate [cytoplasm] + Pyridoxamine [cytoplasm] | several | - | - | -
PYDXNabc: Pyridoxine transport via ECF transporter | ATP [cytoplasm] + H2O [cytoplasm] + Pyridoxine [extracellular] => ADP [cytoplasm] + H+ [cytoplasm] + phosphate [cytoplasm] + Pyridoxine [cytoplasm] | several | - | - | -
PYDXabc: Pyridoxal transport via ECF transporter | ATP [cytoplasm] + H2O [cytoplasm] + Pyridoxal [extracellular] => ADP [cytoplasm] + H+ [cytoplasm] + phosphate [cytoplasm] + Pyridoxal [cytoplasm] | several | - | - | -
PYRt2r: Transport of Pyruvate Reversible via Proton Symport | H+ [extracellular] + Pyruvate [extracellular] <=> H+ [cytoplasm] + Pyruvate [cytoplasm] | several | - | - | -
Q8abc: Ubiquinone-8 uptake via ABC transporter | ATP [cytoplasm] + H2O [cytoplasm] + Ubiquinone-8 [extracellular] => ADP [cytoplasm] + H+ [cytoplasm] + phosphate [cytoplasm] + Ubiquinone-8 [cytoplasm] | several | - | - | -
SALCpts: salicin transport via PEP:Pyr PTS | Phosphoenolpyruvate [cytoplasm] + Salicin [extracellular] => Pyruvate [cytoplasm] + Salicin 6-phosphate [cytoplasm] | several | - | - | -
SO4t2: sulfate transport in via proton symport | H+ [extracellular] + sulfate [extracellular] <=> H+ [cytoplasm] + sulfate [cytoplasm] | several | - | g.1629.peg.1657 | -
SUCCt2r: succinate transport via proton symport | H+ [extracellular] + Succinate [extracellular] <=> H+ [cytoplasm] + Succinate [cytoplasm] | several | - | - | -
SUCRt2: sucrose transport in via proton symport | H+ [extracellular] + Sucrose [extracellular] => H+ [cytoplasm] + Sucrose [cytoplasm] | several | - | - | -
SULFACabc: sulfoacetate transport via ABC system | ATP [cytoplasm] + H2O [cytoplasm] + sulfoacetate [extracellular] => ADP [cytoplasm] + H+ [cytoplasm] + phosphate [cytoplasm] + sulfoacetate [cytoplasm] | several | - | unknown genes and g.1629.peg.1909 | -
TAURabc: taurine transport via ABC system | ATP [cytoplasm] + H2O [cytoplasm] + Taurine [extracellular] => ADP [cytoplasm] + H+ [cytoplasm] + phosphate [cytoplasm] + Taurine [cytoplasm] | several | 3.6.3.36 | g.1629.peg.1909 and unknown genes | -
THMabc: thiamine transport via ABC system | ATP [cytoplasm] + H2O [cytoplasm] + Thiamin [extracellular] => ADP [cytoplasm] + H+ [cytoplasm] + phosphate [cytoplasm] + Thiamin [cytoplasm] | several | - | 465515.4.1883_38.peg or 465515.4.1884_39.peg or 465515.4.1885_40.peg | -
TREabc: trehalose  transport via ABC system | ATP [cytoplasm] + H2O [cytoplasm] + Trehalose [extracellular] => ADP [cytoplasm] + H+ [cytoplasm] + phosphate [cytoplasm] + Trehalose [cytoplasm] | several | - | - | -
URAt2r: uracil transport in via proton symport reversible | H+ [extracellular] + uracil [extracellular] <=> H+ [cytoplasm] + uracil [cytoplasm] | several | - | g.1629.peg.1131 | -
UREAt: Urea Transport via Facilitate Diffusion | Urea [extracellular] <=> Urea [cytoplasm] | several | - | g.1629.peg.1741 | -
VALt2r: L-valine reversible transport via proton symport | H+ [extracellular] + L-valine [extracellular] <=> H+ [cytoplasm] + L-valine [cytoplasm] | several | - | g.1629.peg.354 | -
r1106: Postulated Transport Reaction | Riboflavin [extracellular] <=> Riboflavin [cytoplasm] | several | - | 465515.4.1027.peg | -
r2137: Major Facilitator(MFS) TCDB:2.A.1.14.6 | Chloride [extracellular] <=> Chloride [cytoplasm] | several | - | - | -
Cuabc: Copper transport via ABC system | ATP [cytoplasm] + Cu2+ [extracellular] + H2O [cytoplasm] => ADP [cytoplasm] + Cu2+ [cytoplasm] + H+ [cytoplasm] + phosphate [cytoplasm] | several | 3.6.3.4 | g.1629.peg.2028 or g.1629.peg.1202 | -
Cut1: Copper export via ATPase | ATP [cytoplasm] + Cu2+ [cytoplasm] + H2O [cytoplasm] => ADP [cytoplasm] + Cu2+ [extracellular] + H+ [cytoplasm] + phosphate [cytoplasm] | several | 3.6.3, 3.6.3.4 | g.1629.peg.2028 or g.1629.peg.1202 | -
HISCAT1: Transport of L-Histidine by Y+ Transporter | L-histidine [cytoplasm] <=> L-histidine [extracellular] | several | - | 465515.4.167_16.peg | -
HISt2: L histidine transport in via proton symport | H+ [extracellular] + L-histidine [extracellular] => H+ [cytoplasm] + L-histidine [cytoplasm] | several | - | - | -
MG2abc: magnesium transport via ABC system | ATP [cytoplasm] + H2O [cytoplasm] + magnesium [extracellular] => ADP [cytoplasm] + H+ [cytoplasm] + magnesium [cytoplasm] + phosphate [cytoplasm] | several | 3.6.3.2 | - | -
MGt5: magnesium transport in/out via permease (no H+) | magnesium [cytoplasm] <=> magnesium [extracellular] | several | - | g.1629.peg.298 | -
PPAt2i: propionate transport in via proton symport irreversible | H+ [extracellular] + Propionate [extracellular] => H+ [cytoplasm] + Propionate [cytoplasm] | several | - | - | -
PPAt2r: Propionate transport via proton symport reversible | H+ [cytoplasm] + Propionate [cytoplasm] <=> H+ [extracellular] + Propionate [extracellular] | several | - | - | -

Genes: g.1629.peg.1282, g.1629.peg.213, g.1629.peg.848, g.1629.peg.637, g.1629.peg.751, g.1629.peg.2080, g.1629.peg.174, g.1629.peg.1363, g.1629.peg.1220, g.1629.peg.581, g.1629.peg.1909, g.1629.peg.2028, g.1629.peg.1202, g.1629.peg.906, g.1629.peg.699, g.1629.peg.548, g.1629.peg.298, g.1629.peg.250, g.1629.peg.60, g.1629.peg.776, g.1629.peg.401, g.1629.peg.1548, 465515.4.167_16.peg, g.1629.peg.820, g.1629.peg.354, g.1629.peg.977, g.1629.peg.723, g.1629.peg.344, g.1629.peg.855, g.1629.peg.234, g.1629.peg.558, g.1629.peg.1386, g.1629.peg.1144, g.1629.peg.1030, g.1629.peg.1500, g.1629.peg.1579, g.1629.peg.1466, g.1629.peg.1326, g.1629.peg.557, g.1629.peg.71, g.1629.peg.1537, g.1629.peg.828, g.1629.peg.176, g.1629.peg.939, g.1629.peg.6, 465515.4.1916_1.peg, 465515.4.747.peg, g.1629.peg.1507, g.1629.peg.1657, 465515.4.1883_38.peg, 465515.4.1884_39.peg, 465515.4.1885_40.peg, g.1629.peg.1131, g.1629.peg.1741, g.1629.peg.1688, g.1629.peg.1330, g.1629.peg.1486, 465515.4.1027.peg